Pathway: Homologous recombination - Sulfitobacter sp. TCYB15
KEGG pathway suly03440
Organism: Sulfitobacter sp. TCYB15 (Prokaryotes > Bacteria > Alphaproteobacteria > Sulfitobacter)
Projected from a reference pathway through KEGG orthologs, so not all of it need apply to this organism.
Only part of this genome's gene assignments is listed here.
Class: Genetic Information Processing > Replication and repair

Homologous recombination (HR) is essential for the accurate repair of DNA double-strand breaks (DSBs), potentially lethal lesions. HR takes place in the late S-G2 phase of the cell cycle and involves the generation of a single-stranded region of DNA, followed by strand invasion, formation of a Holliday junction, DNA synthesis using the intact strand as a template, branch migration and resolution. It is investigated that RecA/Rad51 family proteins play a central role. The breast cancer susceptibility protein Brca2 and the RecQ helicase BLM (Bloom syndrome mutated) are tumor suppressors that maintain genome integrity, at least in part, through HR.

[Genes]
* pnp (ABM428_00470): polyribonucleotide nucleotidyltransferase [K00962; EC 2.7.7.8]
* ruvC (ABM428_04280): crossover junction endodeoxyribonuclease RuvC [K01159; EC 3.1.21.10]
* ABM428_10660: replicative DNA helicase [K02314; EC 5.6.2.3]
* dnaG (ABM428_11970): DNA primase [K02316; EC 2.7.7.101]
* polA (ABM428_01045): DNA polymerase I [K02335; EC 2.7.7.7]
* dnaE (ABM428_05720): DNA polymerase III subunit alpha [K02337; EC 2.7.7.7]
* dnaN (ABM428_00010): DNA polymerase III subunit beta [K02338; EC 2.7.7.7]
* holA (ABM428_00730): DNA polymerase III subunit delta [K02340; EC 2.7.7.7]
* dnaQ (ABM428_01870): DNA polymerase III subunit epsilon [K02342; EC 2.7.7.7]
* ruvB (ABM428_04290): holliday junction DNA helicase RuvB [K03551; EC 5.6.2.4]
* recA (ABM428_08560): recombination protein RecA [K03553]
* recO (ABM428_13830): DNA repair protein RecO (recombination protein O) [K03584]
* recF (ABM428_00015): DNA replication and repair protein RecF [K03629]
* recN (ABM428_11195): DNA repair protein RecN (Recombination protein N) [K03631]
* recG (ABM428_09170): ATP-dependent DNA helicase RecG [K03655; EC 5.6.2.4]
* ABM428_11370: UvrD-helicase domain-containing protein [K03657; EC 5.6.2.4]
* recJ (ABM428_07055): single-stranded-DNA-specific exonuclease [K07462; EC 3.1.-.-]
* addA (ABM428_01815): ATP-dependent helicase/nuclease subunit A [K16898; EC 5.6.2.4, 3.1.-.-]
